S99_minglc_871_04-11-2021 (andreas-wagner-uzh/community-assembly-2022): Purine metabolism
Organism: an organism or community that the file does not name
15 reactions.
The model file names no subsystems; reactions are grouped by the subsystem or pathway that their identifiers have in BiGG, VMH, KEGG or MetaCyc, so a group may be only a fragment of its pathway.

reaction | equation | compartment | EC | gene rule | PMID
Adenosine aminohydrolase | H2O + adn <=> NH3 + ins | cytosol | - | - | -
P1,P4-Bis(5'-adenosyl) tetraphosphate nucleotidohydrolase | H2O + AppppA => ATP + AMP | cytosol | - | - | -
rxn01375 | H2O + adprib => AMP + Ribose 1-phosphate | cytosol | - | - | -
Xanthosine-5'-phosphate:ammonia ligase (AMP-forming) | ATP + NH3 + xmp => PPi + AMP + GMP | cytosol | - | - | -
NADH:guanosine-5'-phosphate oxidoreductase(deaminating) | NADPH + H+ + GMP => NADP + NH3 + imp | cytosol | - | - | -
P1,P4-Bis(5'-nucleosyl)-tetraphosphate nucleotidohydrolase | GTP + GMP => H2O + gp4g | cytosol | - | - | -
ATP pyrophosphohydrolase | H2O + ADP => Phosphate + AMP | cytosol | - | - | -
AMP aminohydrolase | H2O + AMP => NH3 + imp | cytosol | - | - | -
GDP phosphohydrolase | H2O + gdp => Phosphate + GMP | cytosol | - | - | -
1-(5-Phospho-D-ribosyl)-5-amino-4-imidazolecarboxylate carboxy-lyase | 5aizc <=> CO2 + air | cytosol | - | - | -
Guanine aminohydrolase | H2O + gua => NH3 + xan | cytosol | - | - | -
Xanthine:oxygen oxidoreductase | H2O + O2 + xan => H2O2 + urate | cytosol | - | - | -
rxn01543 | H2O + xan => 5-Ureido-4-imidazole carboxylate | cytosol | - | - | -
dATP:pyruvate O2-phosphotransferase | Phosphoenolpyruvate + dGDP => Pyruvate + dGTP | cytosol | - | - | -
5-Formiminotetrahydrofolate:glycine N-formiminotransferase | Tetrahydrofolate + Formiminoglycine => Glycine + 5-Formiminotetrahydrofolate | cytosol | - | - | -